AA5 (Toepfer-Lab/C7-maize-syncom): Cell Envelope Biosynthesis
Organism: an organism or community that the file does not name
35 reactions and 25 genes.
The model file names no subsystems; reactions are grouped by the subsystem or pathway that their identifiers have in BiGG, VMH, KEGG or MetaCyc, so a group may be only a fragment of its pathway.

1. 3-hydroxyacyl-[acyl-carrier-protein] dehydratase (n-C14:0), EC 2.3.1.-, 2.3.1.85, 2.3.1.86, 4.2.1.59, 4.2.1.61
   (R)-3-Hydroxytetradecanoyl-[acyl-carrier protein] => H2O + Trans-Tetradec-2-enoyl-[acyl-carrier protein]  (cytosol)

2. Enoyl-[acyl-carrier-protein] reductase (NADH) (n-C14:0), EC 2.3.1.-
   H+ + NADH + Trans-Tetradec-2-enoyl-[acyl-carrier protein] => Myristoyl-ACP (n-C14:0ACP) + NAD+  (cytosol)
   Genes: WP_034697597.1 or WP_238594367.1

3. Fatty-acyl-ACP hydrolase, EC 3.1.2.14
   H2O + Myristoyl-ACP (n-C14:0ACP) => Acyl carrier protein + H+ + Tetradecanoate (n-C14:0)  (cytosol)
   Genes: WP_079243185.1

4. Acyl-[acyl-carrier-protein] synthetase (n-C14:0), EC 6.2.1.20
   Acyl carrier protein + ATP + Tetradecanoate (n-C14:0) => AMP + Myristoyl-ACP (n-C14:0ACP) + Diphosphate  (cytosol)
   Genes: WP_002976354.1

5. Acyl-[acyl-carrier-protein] synthetase  (n-C16:0), EC 6.2.1.20
   Acyl carrier protein + ATP + Hexadecanoate (n-C16:0) => AMP + Palmitoyl-ACP (n-C16:0ACP) + Diphosphate  (cytosol)
   Genes: WP_002976354.1

6. Fatty-acyl-ACP hydrolase, EC 3.1.2.14
   H2O + Palmitoyl-ACP (n-C16:0ACP) => Acyl carrier protein + H+ + Hexadecanoate (n-C16:0)  (cytosol)
   Genes: WP_079243185.1

7. Acyl-[acyl-carrier-protein] synthetase  (n-C18:1)
   Acyl carrier protein + ATP + Octadecenoate (n-C18:1) => AMP + Cis-octadec-11-enoyl-[acyl-carrier protein] (n-C18:1) + Diphosphate  (cytosol)
   Genes: WP_002976354.1

8. Acyl-[acyl-carrier-protein] synthetase  (n-C10:0), EC 6.2.1.20
   Acyl carrier protein + ATP + Decanoate (n-C10:0) => AMP + Decanoyl-ACP (n-C10:0ACP) + Diphosphate  (cytosol)
   Genes: WP_002976354.1

9. Fatty-acyl-ACP hydrolase, EC 3.1.2.21
   Decanoyl-ACP (n-C10:0ACP) + H2O => Acyl carrier protein + Decanoate (n-C10:0) + H+  (cytosol)
   Genes: WP_079243185.1

10. Enoyl-[acyl-carrier-protein] reductase (NADPH) (n-C14:0), EC 2.3.1.86
   H+ + NADPH + Trans-Tetradec-2-enoyl-[acyl-carrier protein] => Myristoyl-ACP (n-C14:0ACP) + NADP+  (cytosol)
   Genes: WP_034697597.1

11. D-alanine-D-alanine ligase (reversible), EC 6.3.2.4
   2 D-Alanine + ATP <=> ADP + D-Alanyl-D-alanine + H+ + Phosphate  (cytosol)
   Genes: WP_079240416.1

12. UDP-N-acetylmuramoyl-L-alanyl-D-glutamyl-meso-2,6-diaminopimeloyl-D-alanyl-D-alanine synthetase, EC 6.3.2.10
   D-Alanyl-D-alanine + ATP + UDP-N-acetylmuramoyl-L-alanyl-D-gamma-glutamyl-meso-2,6-diaminopimelate => ADP + H+ + Phosphate + UDP-N-acetylmuramoyl-L-alanyl-D-glutamyl-meso-2,6-diaminopimeloyl-D-alanyl-D-alanine  (cytosol)
   Genes: WP_079242659.1

13. Phospho-N-acetylmuramoyl-pentapeptide-transferase (meso-2,6-diaminopimelate), EC 2.7.8.13
   Undecaprenyl phosphate + UDP-N-acetylmuramoyl-L-alanyl-D-glutamyl-meso-2,6-diaminopimeloyl-D-alanyl-D-alanine => Undecaprenyl-diphospho-N-acetylmuramoyl-L-alanyl-D-glutamyl-meso-2,6-diaminopimeloyl-D-alanyl-D-alanine + UMP  (cytosol)
   Genes: WP_079243600.1

14. UDP-N-acetylglucosamine-N-acetylmuramyl-(pentapeptide)pyrophosphoryl-undecaprenol N-acetylglucosamine transferase, EC 2.4.1.227
   UDP-N-acetyl-D-glucosamine + Undecaprenyl-diphospho-N-acetylmuramoyl-L-alanyl-D-glutamyl-meso-2,6-diaminopimeloyl-D-alanyl-D-alanine => H+ + Undecaprenyl-diphospho-N-acetylmuramoyl-(N-acetylglucosamine)-L-ala-D-glu-meso-2,6-diaminopimeloyl-D-ala-D-ala + UDP  (cytosol)
   Genes: WP_079243602.1

15. Fatty-acid-CoA thioesterase (tetradecanoate), EC 3.1.2.2
   H2O + Tetradecanoyl-CoA (n-C14:0CoA) => CoA + H+ + Tetradecanoate (n-C14:0)  (cytosol)
   Genes: WP_034692538.1

16. Fatty-acid-CoA thioesterase (hexadecanoate), EC 3.1.2.2, 3.1.2.22
   H2O + Palmitoyl-CoA (n-C16:0CoA) => CoA + H+ + Hexadecanoate (n-C16:0)  (cytosol)
   Genes: WP_034692538.1

17. Fatty-acid-CoA ligase (dodecanoate transport via vectoral Co-A coupling)
   ATP [cytosol] + CoA [cytosol] + Dodecanoate (n-C12:0) [periplasm] + H+ [periplasm] => AMP [cytosol] + Dodecanoyl-CoA (n-C12:0CoA) [cytosol] + H+ [cytosol] + Diphosphate [cytosol]

18. Fatty-acid-CoA ligase (tetradecenoate transport via vectoral Co-A coupling)
   ATP [cytosol] + CoA [cytosol] + H+ [periplasm] + Tetradecenoate (n-C14:1) [periplasm] => AMP [cytosol] + H+ [cytosol] + Diphosphate [cytosol] + Tetradecenoyl-CoA (n-C14:1CoA) [cytosol]

19. Fatty-acid-CoA thioesterase (tetradecenoate)
   H2O + Tetradecenoyl-CoA (n-C14:1CoA) => CoA + H+ + Tetradecenoate (n-C14:1)  (cytosol)

20. Fatty-acid-CoA ligase (hexadecenoate transport via vectoral Co-A coupling)
   ATP [cytosol] + CoA [cytosol] + H+ [periplasm] + Hexadecenoate (n-C16:1) [periplasm] => AMP [cytosol] + H+ [cytosol] + Hexadecenoyl-CoA (n-C16:1CoA) [cytosol] + Diphosphate [cytosol]

21. Fatty-acid-CoA thioesterase (hexadecenoate)
   H2O + Hexadecenoyl-CoA (n-C16:1CoA) => CoA + H+ + Hexadecenoate (n-C16:1)  (cytosol)
   Genes: WP_034692538.1

22. Fatty-acid-CoA ligase (octadecenoate transport via vectoral Co-A coupling)
   ATP [cytosol] + CoA [cytosol] + H+ [periplasm] + Octadecenoate (n-C18:1) [periplasm] => AMP [cytosol] + H+ [cytosol] + Octadecenoyl-CoA (n-C18:1CoA) [cytosol] + Diphosphate [cytosol]

23. Fatty-acid-CoA ligase (octanoate transport via vectoral Co-A coupling)
   ATP [cytosol] + CoA [cytosol] + H+ [periplasm] + Octanoate (n-C8:0) [periplasm] => AMP [cytosol] + H+ [cytosol] + Octanoyl-CoA (n-C8:0CoA) [cytosol] + Diphosphate [cytosol]

24. UTP-glucose-1-phosphate uridylyltransferase (irreversible), EC 2.7.7.64, 2.7.7.9
   D-Glucose 1-phosphate + H+ + UTP => Diphosphate + UDPglucose  (cytosol)
   Genes: WP_079240318.1

25. Glutamine-fructose-6-phosphate transaminase, EC 2.6.1.16
   D-Fructose 6-phosphate + L-Glutamine => D-Glucosamine 6-phosphate + L-Glutamate  (cytosol)
   Genes: WP_034693705.1

26. Glutamate racemase, EC 5.1.1.3
   D-Glutamate <=> L-Glutamate  (cytosol)
   Genes: WP_079240419.1

27. UDP-N-acetylglucosamine diphosphorylase, EC 2.7.7.23
   N-Acetyl-D-glucosamine 1-phosphate + H+ + UTP => Diphosphate + UDP-N-acetyl-D-glucosamine  (cytosol)
   Genes: WP_034699094.1 or WP_185117030.1

28. UDP-N-acetylglucosamine 1-carboxyvinyltransferase, EC 2.5.1.7
   Phosphoenolpyruvate + UDP-N-acetyl-D-glucosamine => Phosphate + UDP-N-acetyl-3-O-(1-carboxyvinyl)-D-glucosamine  (cytosol)
   Genes: WP_079243057.1

29. UDP-N-acetylenolpyruvoylglucosamine reductase, EC 1.3.1.98
   H+ + NADPH + UDP-N-acetyl-3-O-(1-carboxyvinyl)-D-glucosamine => NADP+ + UDP-N-acetylmuramate  (cytosol)
   Genes: WP_079243071.1

30. UDP-N-acetylmuramoyl-L-alanine synthetase, EC 6.3.2.8
   L-Alanine + ATP + UDP-N-acetylmuramate => ADP + H+ + Phosphate + UDP-N-acetylmuramoyl-L-alanine  (cytosol)
   Genes: WP_079240669.1 or WP_079243603.1

31. UDP-N-acetylmuramoyl-L-alanyl-D-glutamate synthetase, EC 6.3.2.9
   ATP + D-Glutamate + UDP-N-acetylmuramoyl-L-alanine => ADP + H+ + Phosphate + UDP-N-acetylmuramoyl-L-alanyl-D-glutamate  (cytosol)
   Genes: WP_079243601.1

32. UDP-N-acetylmuramoyl-L-alanyl-D-glutamyl-meso-2,6-diaminopimelate synthetase, EC 6.3.2.13
   Meso-2,6-Diaminoheptanedioate + ATP + UDP-N-acetylmuramoyl-L-alanyl-D-glutamate => ADP + H+ + Phosphate + UDP-N-acetylmuramoyl-L-alanyl-D-gamma-glutamyl-meso-2,6-diaminopimelate  (cytosol)
   Genes: WP_079243599.1

33. Undecaprenyl-diphosphatase
   H2O + Undecaprenyl diphosphate => H+ + Phosphate + Undecaprenyl phosphate  (cytosol)
   Genes: WP_034695326.1

34. GDP-mannose phyrophosphatase, EC 3.6.1.-, 3.6.1.21
   GDP-D-mannose + H2O => GMP + 2 H+ + D-Mannose 1-phosphate  (cytosol)
   Genes: WP_079241911.1

35. Mannose-1-phosphate guanylyltransferase (GDP), EC 2.7.7.22
   GDP + H+ + D-Mannose 1-phosphate => GDP-D-mannose + Phosphate  (cytosol)
   Genes: WP_079240083.1 or WP_079240111.1 or WP_238594320.1